Cardiolipin Biosynthesis CL(8:0/a-15:0/i-18:0/i-19:0) (PW423208)

Organism: Mus musculus
Category: Metabolic
Propagated by homology from PW365182

Summary
Cardiolipin (CL) is an important component of the inner mitochondrial membrane where it constitutes about 20% of the total lipid composition. It is essential for the optimal function of numerous enzymes that are involved in mitochondrial energy metabolism (Wikipedia). Cardiolipin biosynthesis occurs mainly in the mitochondria, but there also exists an alternative synthesis route for CDP-diacylglycerol that takes place in the endoplasmic reticulum. This second route may supplement this pathway. All membrane-localized enzymes are coloured dark green in the image. First, dihydroxyacetone phosphate (or glycerone phosphate) from glycolysis is used by the cytosolic enzyme glycerol-3-phosphate dehydrogenase [NAD(+)] to synthesize sn-glycerol 3-phosphate. Second, the mitochondrial outer membrane enzyme glycerol-3-phosphate acyltransferase esterifies an acyl-group to the sn-1 position of sn-glycerol 3-phosphate to form 1-acyl-sn-glycerol 3-phosphate (lysophosphatidic acid or LPA). Third, the enzyme 1-acyl-sn-glycerol-3-phosphate acyltransferase converts LPA into phosphatidic acid (PA or 1,2-diacyl-sn-glycerol 3-phosphate) by esterifying an acyl-group to the sn-2 position of the glycerol backbone. PA is then transferred to the inner mitochondrial membrane to continue cardiolipin synthesis. Fourth, magnesium-dependent phosphatidate cytidylyltransferase catalyzes the conversion of PA into CDP-diacylglycerol. Fifth, CDP-diacylglycerol--glycerol-3-phosphate 3-phosphatidyltransferase synthesizes phosphatidylglycerophosphate (PGP). Sixth, phosphatidylglycerophosphatase and protein-tyrosine phosphatase dephosphorylates PGP to form phosphatidylglycerol (PG). Last, cardiolipin synthase catalyzes the synthesis of cardiolipin by transferring a phosphatidyl group from a second CDP-diacylglycerol to PG. It requires a divalent metal cation cofactor.

Proteins
Glycerol-3-phosphate dehydrogenase [NAD(+)], cytoplasmic (Gpd1, P13707); Glycerol-3-phosphate dehydrogenase [NAD(+)], cytoplasmic (Gpd1, Q5DTS5); 1-Acyl-sn-glycerol-3-phosphate acyltransferase epsilon (Agpat5, Q9D1E8); 1-acyl-sn-glycerol-3-phosphate acyltransferase epsilon (Agpat5, Q8CGN6); Phosphatidate cytidylyltransferase 2 (Cds2, Q99L43); Phosphatidate cytidylyltransferase 2 (Cds2, Q6NSU1); CDP-diacylglycerol--glycerol-3-phosphate 3-phosphatidyltransferase, mitochondrial (Pgs1, Q8BHF7); CDP-diacylglycerol--glycerol-3-phosphate 3-phosphatidyltransferase, mitochondrial (Pgs1, Q8R4R7); Phosphatidylglycerophosphatase and protein-tyrosine phosphatase 1 (Ptpmt1, Q66GT5); Phosphatidylglycerophosphatase and protein-tyrosine phosphatase 1 (Ptpmt1, Q9D622); Glycerol-3-phosphate acyltransferase; Cardiolipin synthase

Genes in the diagram
Gpam, Crls1

Metabolites
Anteisopentadecanoyl-CoA; CDP-DG(i-18:0/i-19:0); Coenzyme A; Cytidine monophosphate; Cytidine triphosphate; Dihydroxyacetone phosphate; Glycerol 3-phosphate; Hydrogen Ion; LysoPA(8:0/0:0); NAD; NADH; Octanoyl-CoA; PA(8:0/a-15:0); PG(16:0/16:0); Phosphate; Pyrophosphate; Water

Reactions among these elements
1. Dihydroxyacetone phosphate + NADH => Glycerol 3-phosphate + NAD; catalysed by Glycerol-3-phosphate dehydrogenase [NAD(+)], cytoplasmic (Gpd1)
2. Octanoyl-CoA + Glycerol 3-phosphate => Coenzyme A + LysoPA(8:0/0:0); catalysed by Glycerol-3-phosphate acyltransferase (Gpam)
3. LysoPA(8:0/0:0) + Anteisopentadecanoyl-CoA => Coenzyme A + PA(8:0/a-15:0); catalysed by 1-Acyl-sn-glycerol-3-phosphate acyltransferase epsilon